Pathway: Ribosome - Pseudomonas putida F1
KEGG pathway ppf03010
Organism: Pseudomonas putida F1 (Prokaryotes > Bacteria > other Gammaproteobacteria > Pseudomonas)
Genes are placed on KEGG's reference pathway by orthology. The organism may not use every step.
Class: Genetic Information Processing > Translation

## Genes
  Pput_3942: SSU ribosomal protein S1P [K02945]
  Pput_4186: SSU ribosomal protein S2P [K02967]
  Pput_0493: SSU ribosomal protein S3P [K02982]
  Pput_0511: SSU ribosomal protein S4P [K02986]
  Pput_0504: SSU ribosomal protein S5P [K02988]
  Pput_4758: SSU ribosomal protein S6P [K02990]
  Pput_0483: SSU ribosomal protein S7P [K02992]
  Pput_0501: SSU ribosomal protein S8P [K02994]
  Pput_4408: SSU ribosomal protein S9P [K02996]
  Pput_0486: SSU ribosomal protein S10P [K02946]
  Pput_0510: SSU ribosomal protein S11P [K02948]
  Pput_0482: SSU ribosomal protein S12P [K02950]
  Pput_0509: SSU ribosomal protein S13P [K02952]
  Pput_0500: SSU ribosomal protein S14P [K02954]
  Pput_4574: SSU ribosomal protein S15P [K02956]
  Pput_4259: SSU ribosomal protein S16P [K02959]
  Pput_0496: SSU ribosomal protein S17P [K02961]
  Pput_4757: SSU ribosomal protein S18P [K02963]
  Pput_0491: SSU ribosomal protein S19P [K02965]
  Pput_0641: SSU ribosomal protein S20P [K02968]
  Pput_0423: SSU ribosomal protein S21P [K02970]
  Pput_0477: LSU ribosomal protein L1P [K02863]
  Pput_0490: LSU ribosomal protein L2P [K02886]
  Pput_0487: LSU ribosomal protein L3P [K02906]
  Pput_0488: LSU ribosomal protein L4P [K02926]
  Pput_0499: LSU ribosomal protein L5P [K02931]
  Pput_0502: LSU ribosomal protein L6P [K02933]
  Pput_0479: LSU ribosomal protein L12P [K02935]
  Pput_4755: LSU ribosomal protein L9P [K02939]
  Pput_0478: LSU ribosomal protein L10P [K02864]
  Pput_0476: LSU ribosomal protein L11P [K02867]
  Pput_4409: LSU ribosomal protein L13P [K02871]
  Pput_0497: LSU ribosomal protein L14P [K02874]
  Pput_0506: LSU ribosomal protein L15P [K02876]
  Pput_0494: LSU ribosomal protein L16P [K02878]
  Pput_0513: LSU ribosomal protein L17P [K02879]
  Pput_0503: LSU ribosomal protein L18P [K02881]
  Pput_4256: LSU ribosomal protein L19P [K02884]
  Pput_3222: LSU ribosomal protein L20P [K02887]
  Pput_0720: LSU ribosomal protein L21P [K02888]
  Pput_0492: LSU ribosomal protein L22P [K02890]
  Pput_0489: LSU ribosomal protein L23P [K02892]
  Pput_0498: LSU ribosomal protein L24P [K02895]
  Pput_0755: LSU ribosomal protein L25P [K02897]
  Pput_0721: LSU ribosomal protein L27P [K02899]
  Pput_5192: LSU ribosomal protein L28P [K02902]
  Pput_0495: LSU ribosomal protein L29P [K02904]
  Pput_0505: LSU ribosomal protein L30P [K02907]
  Pput_4960: LSU ribosomal protein L31P [K02909]
  Pput_3803: LSU ribosomal protein L32P [K02911]
  Pput_5191: LSU ribosomal protein L33P [K02913]
  Pput_3223: LSU ribosomal protein L35P [K02916]
  Pput_0508: ribosomal protein L36 [K02919]
  Pput_R0093: 16S ribosomal RNA [K01977]
  Pput_R0001: 16S ribosomal RNA [K01977]
  Pput_R0009: 16S ribosomal RNA [K01977]
  Pput_R0064: 16S ribosomal RNA [K01977]
  Pput_R0018: 16S ribosomal RNA [K01977]
  Pput_R0031: 16S ribosomal RNA [K01977]
  Pput_R0019: 23S ribosomal RNA [K01980]
  Pput_R0061: 23S ribosomal RNA [K01980]
  Pput_R0012: 23S ribosomal RNA [K01980]
  Pput_R0090: 23S ribosomal RNA [K01980]
  Pput_R0002: 23S ribosomal RNA [K01980]
  Pput_R0034: 23S ribosomal RNA [K01980]
  Pput_R0060: 5S ribosomal RNA [K01985]
  Pput_R0089: 5S ribosomal RNA [K01985]
  Pput_R0003: 5S ribosomal RNA [K01985]
  Pput_R0035: 5S ribosomal RNA [K01985]
  Pput_R0013: 5S ribosomal RNA [K01985]
  Pput_R0020: 5S ribosomal RNA [K01985]
  Pput_R0004: 5S ribosomal RNA [K01985]
